One subsystem of Aliivibrio_sp_A21_bc65_testmultiplegenomes (TheMEMOLab/SalmonMicrobialGenomeAtlas_SMGA), a genome-scale metabolic model of an organism or community that the file does not name: 8 reactions and 7 genes.

1. 8-amino-7-oxononanoate synthase, EC 2.3.1.47
   L-alanine + H+ + Pimeloyl-CoA ⇌ 8-Amino-7-oxononanoate + CO2 + CoA  (cytosol)
   Genes: Aliivibrio_sp._A21_bc65__testmultiplegenomes.RAST.CDS.3392

2. adenosylmethionine-8-amino-7-oxononanoate transaminase, EC 2.6.1.62
   8-Amino-7-oxononanoate + S-Adenosyl-L-methionine ⇌ S-Adenosyl-4-methylthio-2-oxobutanoate + 7,8-Diaminononanoate  (cytosol)
   Genes: Aliivibrio_sp._A21_bc65__testmultiplegenomes.RAST.CDS.3394

3. dethiobiotin synthase, EC 6.3.3.3
   ATP + CO2 + 7,8-Diaminononanoate → ADP + Dethiobiotin + 3 H+ + phosphate  (cytosol)
   Genes: Aliivibrio_sp._A21_bc65__testmultiplegenomes.RAST.CDS.3390

4. biotin-[acetyl-CoA-carboxylase] ligase, irreversible
   Biotinyl-5-AMP + Diphosphate → ATP + Biotin + H+  (cytosol)
   Genes: Aliivibrio_sp._A21_bc65__testmultiplegenomes.RAST.CDS.2391

5. Biotin sulfoxide reductase
   d-biotin d-sulfoxide + H+ + NADH → Biotin + H2O + NAD+  (cytosol)
   Genes: Aliivibrio_sp._A21_bc65__testmultiplegenomes.RAST.CDS.3962 or Aliivibrio_sp._A21_bc65__testmultiplegenomes.RAST.CDS.3962 or Aliivibrio_sp._A21_bc65__testmultiplegenomes.RAST.CDS.3962

6. Biotin sulfoxide reductase, EC 1.-.-.-
   d-biotin d-sulfoxide + H+ + NADPH → Biotin + H2O + NADP+  (cytosol)
   Genes: Aliivibrio_sp._A21_bc65__testmultiplegenomes.RAST.CDS.3962 or Aliivibrio_sp._A21_bc65__testmultiplegenomes.RAST.CDS.3962

7. Holocarboxylase Synthestase (Biotin Protein Ligase)
   Apocarboxylase (Lys residue) + Biotinyl-5-AMP → AMP + Holocarboxylase (biotin covalent bound to Lys residue of apoC) + H+  (cytosol)
   Genes: Aliivibrio_sp._A21_bc65__testmultiplegenomes.RAST.CDS.2391

8. biotin-carboxyl-carrier-protein:carbon-dioxide ligase (ADP-forming)
   Holocarboxylase (biotin covalent bound to Lys residue of apoC) + ATP + Bicarbonate → ADP + Carboxybiotin-carboxyl-carrier protein + H+ + phosphate  (cytosol)
   Genes: Aliivibrio_sp._A21_bc65__testmultiplegenomes.RAST.CDS.2430 and Aliivibrio_sp._A21_bc65__testmultiplegenomes.RAST.CDS.2391 and Aliivibrio_sp._A21_bc65__testmultiplegenomes.RAST.CDS.2431

Subsystem: Biotin metabolism